One subsystem of 1126011.4 (emmamglass/PATHGENN), a genome-scale metabolic model of Listeria monocytogenes 07PF0776: 14 reactions and 13 genes.
The model file names no subsystems; reactions are grouped by the subsystem or pathway that their identifiers have in BiGG, VMH, KEGG or MetaCyc, so a group may be only a fragment of its pathway.
The model names genes by KEGG entries, such as lmo:lmo0922. These are probably homologs, not this organism's own genes.

reaction | equation | compartment | EC | gene rule | PMID
ATP:pantothenate 4'-phosphotransferase | Pantetheine + ATP <-> Phosphopantetheine + ADP + H+ | cytosol | 2.7.1.33, 2.7.1.34 | lmo:lmo0922 or lmf:LMOf2365_0232 | -
Pantetheine-Phosphate Adenylyltransferase | Phosphopantetheine + ATP -> Dephospho-CoA + PPi | cytosol | 2.7.7.3 | lmf:LMOf2365_2083 | -
Dephospho-Coa Kinase | ATP + Dephospho-CoA -> ADP + CoA + H+ | cytosol | 2.7.1.24 | lmf:LMOf2365_1585 | -
ATP:pantothenate 4'-phosphotransferase | N-Pantothenoylcysteine + ATP <-> ADP + H+ + (R)-4'-Phosphopantothenoyl-L-cysteine | cytosol | 2.7.1.33 | lmo:lmo0922 or lmf:LMOf2365_0232 | -
N-[(R)-4'-Phosphopantothenoyl]-L-cysteine carboxy-lyase | (R)-4'-Phosphopantothenoyl-L-cysteine + H+ -> CO2 + Phosphopantetheine | cytosol | 4.1.1.36 | lmf:LMOf2365_1853 | -
Acetolactate Synthase | 2 Pyruvate + H+ -> ALCTT + CO2 | cytosol | 2.2.1.6 | lmf:LMOf2365_2030 or lmo:lmo1985 or lmc:Lm4b_01996 | -
2,3-Dihydroxy-3-Methylbutanoate:Nadp+ Oxidoreductase (Isomerizing) | NADPH + H+ + ALCTT <-> NADP + 2,3-Dihydroxy-isovalerate | cytosol | 1.1.1.86 | lmp:MUO_10150 | -
2,3-Dihydroxy-3-methylbutanoate hydro-lyase | 2,3-Dihydroxy-isovalerate -> H2O + 3-Methyl-2-oxobutanoate | cytosol | 4.2.1.9 | lmf:LMOf2365_2006 | -
3-CH3-2-OXOBUTANOATE-OH-CH3-XFER-RXN | H2O + 3-Methyl-2-oxobutanoate + 5-10-Methylenetetrahydrofolate <-> Tetrahydrofolate + 2-Dehydropantoate | cytosol | 2.1.2.11 | lmf:LMOf2365_1931 | -
(R)-Pantoate:NADP+ 2-oxidoreductase | Pantoate + NADP <-> 2-Dehydropantoate + NADPH + H+ | cytosol | 1.1.1.169 | lmc:Lm4b_02067 | -
CoA:apo-[acyl-carrier-protein] pantetheinephosphotransferase | apo-ACP + CoA <-> Adenosine 3-5-bisphosphate + ACP | cytosol | 2.7.8.-, 2.7.8.7 | lmo:lmo0885 | -
ATP:pantothenate 4-phosphotransferase | PAN [extracellular] + H2O [cytosol] + ATP [cytosol] -> ADP [cytosol] + Phosphate [cytosol] + H+ [cytosol] + PAN [cytosol] | several | - | - | -
ATP:pantothenate 4'-phosphotransferase | PAN + ATP <-> ADP + H+ + 4-phosphopantothenate | cytosol | 2.7.1.33 | lmo:lmo0922 or lmf:LMOf2365_0232 | -
(R)-4'-Phosphopantothenate:L-Cysteine Ligase | 4-phosphopantothenate + CTP + L-Cysteine -> CMP + PPi + 2 H+ + (R)-4'-Phosphopantothenoyl-L-cysteine | cytosol | 6.3.2.5 | lmf:LMOf2365_1853 | -

Subsystem: Pantothenate and CoA biosynthesis